A KEGG organism pathway
Organism: Brucella melitensis bv. 3 Ether (Prokaryotes > Bacteria > Alphaproteobacteria > Brucella)
The steps and any description are KEGG's general ones. This genome's genes are matched to them by orthology.

Reaction sequence 1 (genes listed for only part of it)
(1) 5-(2-Hydroxyethyl)-4-methylthiazole => 4-Methyl-5-(2-phosphooxyethyl)thiazole. Reaction R04448. No gene is listed for this step.
(2) New starting compound: 4-Amino-5-hydroxymethyl-2-methylpyrimidine => 4-Amino-2-methyl-5-(phosphooxymethyl)pyrimidine. ATP + 4-Amino-5-hydroxymethyl-2-methylpyrimidine <=> ADP + 4-Amino-2-methyl-5-(phosphooxymethyl)pyrimidine (R03471, EC 2.7.1.49). Catalysed by hydroxymethylpyrimidine/phosphomethylpyrimidine kinase: thiD (DK62_1198).
(3) 4-Amino-2-methyl-5-(phosphooxymethyl)pyrimidine => 4-Amino-5-hydroxymethyl-2-methylpyrimidine diphosphate. ATP + 4-Amino-2-methyl-5-(phosphooxymethyl)pyrimidine <=> ADP + 4-Amino-5-hydroxymethyl-2-methylpyrimidine diphosphate (R04509, EC 2.7.4.7). Catalysed by hydroxymethylpyrimidine/phosphomethylpyrimidine kinase: thiD.
(4) 4-Amino-5-hydroxymethyl-2-methylpyrimidine diphosphate + 4-Methyl-5-(2-phosphooxyethyl)thiazole => Thiamin monophosphate. 4-Amino-5-hydroxymethyl-2-methylpyrimidine diphosphate + 4-Methyl-5-(2-phosphooxyethyl)thiazole <=> Diphosphate + Thiamin monophosphate (R03223, EC 2.5.1.3). Catalysed by thiamine-phosphate pyrophosphorylase: thiE (DK62_1202), DK62_1841.

Further reactions
1-Deoxy-D-xylulose 5-phosphate + Iminoglycine + Thiocarboxy-[sulfur-carrier protein] => 2-[(2R,5Z)-2-Carboxy-4-methylthiazol-5(2H)-ylidene]ethyl phosphate. 1-Deoxy-D-xylulose 5-phosphate + Iminoglycine + Thiocarboxy-[sulfur-carrier protein] <=> 2-[(2R,5Z)-2-Carboxy-4-methylthiazol-5(2H)-ylidene]ethyl phosphate + Sulfur-carrier protein + 2 H2O (R10247, EC 2.8.1.10). Catalysed by thiazole synthase: DK62_1201.
4-Amino-5-hydroxymethyl-2-methylpyrimidine diphosphate + 2-(2-Carboxy-4-methylthiazol-5-yl)ethyl phosphate => Thiamin monophosphate. 4-Amino-5-hydroxymethyl-2-methylpyrimidine diphosphate + 2-(2-Carboxy-4-methylthiazol-5-yl)ethyl phosphate <=> Thiamin monophosphate + Diphosphate + CO2 (R10712, EC 2.5.1.3). Catalysed by thiamine-phosphate pyrophosphorylase: thiE, DK62_1841.
Glycine => Iminoglycine. Glycine + Oxygen <=> Iminoglycine + Hydrogen peroxide (R07463, EC 1.4.3.19). Catalysed by glycine oxidase: thiO (DK62_1199).
Thiamin monophosphate => Thiamine. Thiamin monophosphate + H2O <=> Thiamine + Orthophosphate (R02135, EC 3.1.3.1). Catalysed by alkaline phosphatase: DK62_223.
Thiamine => Thiamin diphosphate. ATP + Thiamine <=> AMP + Thiamin diphosphate (R00619, EC 2.7.6.2). Catalysed by thiamine pyrophosphokinase: DK62_1799.
Thiamin diphosphate => Thiamin triphosphate. Thiamin diphosphate + ADP <=> Thiamin triphosphate + AMP (R11319, EC 2.7.4.3). Catalysed by adenylate kinase: DK62_212, DK62_681.
Thiamine => 4-Amino-5-hydroxymethyl-2-methylpyrimidine + 5-(2-Hydroxyethyl)-4-methylthiazole. Thiamine + H2O <=> 4-Amino-5-hydroxymethyl-2-methylpyrimidine + 5-(2-Hydroxyethyl)-4-methylthiazole + H+ (R02133, EC 3.5.99.2). Catalysed by thiaminase (transcriptional activator TenA): tenA (DK62_1204).
4-Amino-5-aminomethyl-2-methylpyrimidine => 4-Amino-5-hydroxymethyl-2-methylpyrimidine. 4-Amino-5-aminomethyl-2-methylpyrimidine + H2O <=> 4-Amino-5-hydroxymethyl-2-methylpyrimidine + Ammonia (R09993, EC 3.5.99.2). Catalysed by thiaminase (transcriptional activator TenA): tenA.
D-Glyceraldehyde 3-phosphate + Pyruvate => 1-Deoxy-D-xylulose 5-phosphate. Pyruvate + D-Glyceraldehyde 3-phosphate <=> 1-Deoxy-D-xylulose 5-phosphate + CO2 (R05636, EC 2.2.1.7). Catalysed by 1-deoxy-D-xylulose-5-phosphate synthase: dxs (DK62_962).
[Enzyme]-cysteine + L-Cysteine => [Enzyme]-S-sulfanylcysteine. [Enzyme]-cysteine + L-Cysteine <=> [Enzyme]-S-sulfanylcysteine + L-Alanine (R07460, EC 2.8.1.7). Catalysed by cysteine desulfurase: DK62_489.

Name of this pathway: Thiamine metabolism - Brucella melitensis bv. 3 Ether
KEGG pathway bmee00730
Class: Metabolism > Metabolism of cofactors and vitamins
